Fructose and mannose metabolism in Akkermansia sp. CAG:344
Subsystem of 1262691.0 (lanl/friendlyNets), a genome-scale metabolic model of Akkermansia sp. CAG:344. It holds 10 reactions and 9 genes.
The model file names no subsystems; reactions are grouped by the subsystem or pathway that their identifiers have in BiGG, VMH, KEGG or MetaCyc, so a group may be only a fragment of its pathway.

- D-fructose-1-phosphate <-> D-Glyceraldehyde + Glycerone-phosphate in the cytosol. D-Fructose 1-phosphate D-glyceraldehyde-3-phosphate-lyase (EC 4.1.2.13), encoded by CDD96447.1.
- GDP-L-fucose + NADP <-> NADPH + H+ + GDP-4-dehydro-D-rhamnose in the cytosol. GDP-L-fucose:NADP+ 4-oxidoreductase (3,5-epimerizing) (EC 1.1.1.271), encoded by CDD96867.1.
- Sorbitol + NAD <-> NADH + H+ + D-Fructose in the cytosol. D-Glucitol:NAD+ 2-oxidoreductase (EC 1.1.1.124, 1.1.1.138, 1.1.1.14), encoded by CDD93378.1.
- D-Mannitol + NAD <-> NADH + H+ + D-Fructose in the cytosol. D-Mannitol:NAD+ 2-oxidoreductase (EC 1.1.1.11, 1.1.1.124, 1.1.1.138), encoded by CDD97957.1.
- L-Fucose <-> L-Fuculose in the cytosol. L-fucose aldose-ketose-isomerase (EC 5.3.1.25, 5.3.1.3), encoded by CDD95830.1.
- L-Fuculose + ATP -> L-Fuculose1-phosphate + ADP + H+ in the cytosol. ATP:L-fuculose 1-phosphotransferase (EC 2.7.1.51), encoded by CDD95832.1.
- D-mannose-6-phosphate <-> D-Mannose1-phosphate in the cytosol. D-Mannose 6-phosphate 1,6-phosphomutase (EC 5.4.2.8), encoded by CDD93884.1.
- GTP + D-Mannose1-phosphate -> PPi + GDP-mannose in the cytosol. GTP:alpha-D-mannose-1-phosphate guanylyltransferase (EC 2.7.7.13), encoded by CDD95313.1.
- GDP-mannose -> GDP-4-dehydro-D-rhamnose + H2O in the cytosol. GDP-mannose 4,6-hydro-lyase (GDP-4-dehydro-6-deoxy-D-mannose-forming) (EC 4.2.1.47), encoded by CDD96868.1.
- GDP + D-Mannose1-phosphate -> Phosphate + GDP-mannose in the cytosol. GDP:D-mannose-1-phosphate guanylyltransferase (EC 2.7.7.22), encoded by CDD95313.1.